One subsystem of 412419.20 (emmamglass/Bacterial_Pathogens_GENRE_Database), a genome-scale metabolic model of Borrelia duttonii Ly: 4 reactions and 4 genes.
The model file names no subsystems; reactions are grouped by the subsystem or pathway that their identifiers have in BiGG, VMH, KEGG or MetaCyc, so a group may be only a fragment of its pathway.
Gene identifiers with a prefix, such as bdu:BDU_824, appear to be sequence matches in KEGG and can belong to other species.

reaction | equation | compartment | EC | gene rule | PMID
UDP-N-acetylmuramate:L-alanine ligase (ADP-forming) | ATP + L-Alanine + UDP-MurNAc → UDP-N-acetylmuramoyl-L-alanine + ADP + Phosphate + H+ | cytosol | 6.3.2.8 | bdu:BDU_824 | -
UDP-N-acetylmuramoyl-L-alanine:D-glutamate ligase(ADP-forming) | D-Glutamate + UDP-N-acetylmuramoyl-L-alanine + ATP → UDP-N-acetylmuramoyl-L-alanyl-D-glutamate + ADP + Phosphate + H+ | cytosol | 6.3.2.9 | bdu:BDU_587 | -
D-Glutamine amidohydrolase | D-Glutamine + H2O → NH3 + D-Glutamate | cytosol | 3.5.1.2, 3.5.1.35, 3.5.1.38 | hht:F506_08165 | -
Glutamate Racemase | L-Glutamate ⇌ D-Glutamate | cytosol | 5.1.1.3 | bdu:BDU_103 | -

Genes: bdu:BDU_824, bdu:BDU_587, hht:F506_08165, bdu:BDU_103

Subsystem: D-Glutamine and D-glutamate metabolism